Cardiolipin Biosynthesis CL(11:0/i-16:0/22:0/a-25:0) (SMP0188259)

Organism: Homo sapiens
Category: Metabolite Pathway / Metabolic

Description:
Cardiolipin (CL) is an important component of the inner mitochondrial membrane where it constitutes about 20% of the total lipid composition. It is essential for the optimal function of numerous enzymes that are involved in mitochondrial energy metabolism (Wikipedia). Cardiolipin biosynthesis occurs mainly in the mitochondria, but there also exists an alternative synthesis route for CDP-diacylglycerol that takes place in the endoplasmic reticulum. This second route may supplement this pathway. All membrane-localized enzymes are coloured dark green in the image. First, dihydroxyacetone phosphate (or glycerone phosphate) from glycolysis is used by the cytosolic enzyme glycerol-3-phosphate dehydrogenase [NAD(+)] to synthesize sn-glycerol 3-phosphate. Second, the mitochondrial outer membrane enzyme glycerol-3-phosphate acyltransferase esterifies an acyl-group to the sn-1 position of sn-glycerol 3-phosphate to form 1-acyl-sn-glycerol 3-phosphate (lysophosphatidic acid or LPA). Third, the enzyme 1-acyl-sn-glycerol-3-phosphate acyltransferase converts LPA into phosphatidic acid (PA or 1,2-diacyl-sn-glycerol 3-phosphate) by esterifying an acyl-group to the sn-2 position of the glycerol backbone. PA is then transferred to the inner mitochondrial membrane to continue cardiolipin synthesis. Fourth, magnesium-dependent phosphatidate cytidylyltransferase catalyzes the conversion of PA into CDP-diacylglycerol. Fifth, CDP-diacylglycerol--glycerol-3-phosphate 3-phosphatidyltransferase synthesizes phosphatidylglycerophosphate (PGP). Sixth, phosphatidylglycerophosphatase and protein-tyrosine phosphatase dephosphorylates PGP to form phosphatidylglycerol (PG). Last, cardiolipin synthase catalyzes the synthesis of cardiolipin by transferring a phosphatidyl group from a second CDP-diacylglycerol to PG. It requires a divalent metal cation cofactor.

References:
PMID 16678169, PMID 21173190, PMID 22409430, PMID 16460752, PMID 24549054, PMID 7772607, PMID 14702039, PMID 17974005